One subsystem of Gut microbiome atlas model msp_1325, a genome-scale metabolic model of Megasphaera micronuciformis (metagenomic species pangenome msp_1325): 5 reactions.
The model file names no subsystems; reactions are grouped by the subsystem or pathway that their identifiers have in BiGG, VMH, KEGG or MetaCyc, so a group may be only a fragment of its pathway.

reaction | equation | compartment | EC | gene rule | PMID
rxn07849 | H2O + Formylmethanofuran ⇌ Formate + Methanofuran | cytosol | 1.2.99.5 | - | -
Formate:NADP+ oxidoreductase | NADP + Formate → NADPH + CO2 | cytosol | 1.2.1.43 | - | -
ATP:D-fructose-6-phosphate 1-phosphotransferase | ATP + D-fructose-6-phosphate → ADP + D-fructose-1,6-bisphosphate | cytosol | 2.7.1.11 | - | -
D-Fructose-1,6-bisphosphate 1-phosphohydrolase | H2O + D-fructose-1,6-bisphosphate → Phosphate + H+ + D-fructose-6-phosphate | cytosol | 3.1.3.11 | - | -
D-Fructose-1,6-bisphosphate D-glyceraldehyde-3-phosphate-lyase | D-fructose-1,6-bisphosphate ⇌ Glycerone-phosphate + Glyceraldehyde3-phosphate | cytosol | 4.1.2.13 | - | -

Subsystem: Methane metabolism